One subsystem of JCP8151B.KEGGprot (emmamglass/reconstructor), a genome-scale metabolic model of an organism or community that the file does not name: 36 reactions and 52 genes.
The model file names no subsystems; reactions are grouped by the subsystem or pathway that their identifiers have in BiGG, VMH, KEGG or MetaCyc, so a group may be only a fragment of its pathway.
Identifiers like gvh:HMPREF9231_1326 are KEGG genes, often of other species, which seem to stand in for this genome's matching genes.

1. Deoxycytidine Triphosphate:Dna Deoxynucleotidyltransferase (Dna-Directed), EC 2.7.7.7
   PPi -> dCTP  (cytosol)
   Genes: gvh:HMPREF9231_1326 or doe:DENOEST_3259 or gvg:HMPREF0421_20270 or lsj:LSJ_0813c or gvh:HMPREF9231_0002 or hho:HydHO_0530 or gvg:HMPREF0421_21184 or sti:Sthe_0940 or gvh:HMPREF9231_0826 or gvh:HMPREF9231_0991 or gvg:HMPREF0421_20519 or sphd:HY78_02190 or stek:AXG53_12625

2. Dctp Deaminase, EC 3.5.4.13
   dCTP + H2O + H+ <-> dUTP + NH3  (cytosol)
   Genes: gvh:HMPREF9231_0072

3. Dutp Pyrophosphatase, EC 3.6.1.19, 3.6.1.23
   H2O + dUTP -> dUMP + PPi + 2 H+  (cytosol)
   Genes: gvh:HMPREF9231_1158 or cst:CLOST_0588 or gvg:HMPREF0421_20624

4. 5,10-Methylenetetrahydrofolate:dUMP C-methyltransferase, EC 2.1.1.45
   5-10-Methylenetetrahydrofolate + dUMP -> dTMP + Dihydrofolate  (cytosol)
   Genes: gvg:HMPREF0421_20547

5. 5'-nucleotidase (dTMP), EC 3.1.3.35, 3.1.3.5
   H2O + dTMP -> Thymidine + Phosphate  (cytosol)
   Genes: bih:BIP78_1623

6. 5'-Nucleotidase (Dump), EC 3.1.3.5
   H2O + dUMP -> Phosphate + Deoxyuridine  (cytosol)
   Genes: bih:BIP78_1623

7. deoxyuridine:orthophosphate 2-deoxy-D-ribosyltransferase, EC 2.4.2.1, 2.4.2.23, 2.4.2.3
   Deoxyuridine + Phosphate <-> Uracil + deoxyribose-1-phosphate  (cytosol)
   Genes: psyt:DSAG12_03462

8. Uridine:Phosphate Alpha-D-Ribosyltransferase, EC 2.4.2.2, 2.4.2.3
   Uridine + Phosphate <-> Uracil + Ribose 1-phosphate  (cytosol)
   Genes: psyt:DSAG12_03462

9. UMP diphosphorylase, EC 2.4.2.9
   Uracil + PRPP -> PPi + H+ + UMP  (cytosol)
   Genes: gvg:HMPREF0421_20089

10. Ump Kinase, EC 2.7.4.14, 2.7.4.22, 2.7.4.4
   ATP + H+ + UMP <-> ADP + UDP  (cytosol)
   Genes: gvg:HMPREF0421_20809 or ske:Sked_19860

11. Rxnqt-4150, EC 3.1.3.5
   H2O + UMP -> Phosphate + Uridine  (cytosol)
   Genes: bih:BIP78_1623

12. Deoxythymidine Triphosphate:Dna Deoxynucleotidyltransferase (Dna-Directed), EC 2.7.7.7
   PPi -> TTP  (cytosol)
   Genes: gvh:HMPREF9231_1326 or doe:DENOEST_3259 or gvg:HMPREF0421_20270 or lsj:LSJ_0813c or gvh:HMPREF9231_0002 or hho:HydHO_0530 or gvg:HMPREF0421_21184 or sti:Sthe_0940 or gvh:HMPREF9231_0826 or gvh:HMPREF9231_0991 or gvg:HMPREF0421_20519 or sphd:HY78_02190 or stek:AXG53_12625

13. ATP:pseudouridine 5'-phosphotransferase, EC 2.7.1.83
   Pseudouridine + ATP <-> Pseudouridine 5'-phosphate + ADP + H+  (cytosol)
   Genes: gvg:HMPREF0421_21148

14. CARBPSYN-RXN, EC 6.3.5.5
   H2O + 2 ATP + L-Glutamine + H2CO3 -> Carbamoylphosphate + 2 ADP + Phosphate + L-Glutamate + 2 H+  (cytosol)
   Genes: gvg:HMPREF0421_20757 or gvg:HMPREF0421_20758 or haxi:HAALTHF_04080n

15. ASPCARBTRANS-RXN, EC 2.1.3.2
   L-Aspartate + Carbamoylphosphate -> Phosphate + H+ + N-Carbamoyl-L-aspartate  (cytosol)
   Genes: gvg:HMPREF0421_20748

16. Dihydroorotase, EC 3.5.2.3
   N-Carbamoyl-L-aspartate + H+ <-> H2O + S-Dihydroorotate  (cytosol)
   Genes: gvg:HMPREF0421_20749

17. (S)-dihydroorotate:quinone oxidoreductase, EC 1.3.5.2
   S-Dihydroorotate + Chinone <-> Orotate + Quinol  (cytosol)
   Genes: gvh:HMPREF9231_1161

18. (S)-Dihydroorotate:Nad+ Oxidoreductase, EC 1.3.1.14, 1.3.3.2
   NAD + S-Dihydroorotate <-> NADH + H+ + Orotate  (cytosol)
   Genes: tsu:Tresu_2513 or gvg:HMPREF0421_20752

19. OPRT, EC 2.4.2.10
   Orotidylic acid + PPi + H+ <-> PRPP + Orotate  (cytosol)
   Genes: bla:BLA_0674 or gva:HMPREF0424_0921

20. UTP:RNA uridylyltransferase, EC 2.7.7.48, 2.7.7.52, 2.7.7.6
   PPi -> UTP  (cytosol)
   Genes: gvg:HMPREF0421_21258 or gvg:HMPREF0421_21208 or gvh:HMPREF9231_0803 or gvh:HMPREF9231_0330

21. CTP aminohydrolase, EC 3.5.4.13
   CTP + H2O + H+ <-> UTP + NH3  (cytosol)
   Genes: gvh:HMPREF9231_0072

22. CTP synthase, EC 6.3.4.2
   H2O + ATP + L-Glutamine + UTP -> ADP + Phosphate + L-Glutamate + CTP + 2 H+  (cytosol)
   Genes: gvg:HMPREF0421_21084

23. Utp:Ammonia Ligase (Adp-Forming), EC 6.3.4.2
   ATP + NH3 + UTP -> ADP + Phosphate + CTP + 2 H+  (cytosol)
   Genes: gvg:HMPREF0421_21084

24. Ctp:Rna Cytidylyltransferase (Dna-Directed), EC 2.7.7.48, 2.7.7.6
   PPi -> CTP  (cytosol)
   Genes: gvg:HMPREF0421_21258 or gvg:HMPREF0421_21208 or gvh:HMPREF9231_0803 or gvh:HMPREF9231_0330

25. Polyribonucleotide:Phosphate Uridylyltransferase, EC 2.7.7.8
   Phosphate -> UDP  (cytosol)
   Genes: gvg:HMPREF0421_20335

26. Polyribonucleotide:Phosphate Cytidylyltransferase, EC 2.7.7.8
   Phosphate -> CDP  (cytosol)
   Genes: gvg:HMPREF0421_20335

27. 2'-Deoxycytidine diphosphate:oxidized-thioredoxin 2'-oxidoreductase, EC 1.17.4.1
   CDP + trdrd <-> dCDP + H2O + trdox  (cytosol)
   Genes: gvg:HMPREF0421_21332 or jpo:G7058_09485 or gvg:HMPREF0421_21333 or mev:Metev_0772

28. Cytidylate Kinase, EC 2.7.4.14, 2.7.4.25
   dCMP + ATP + H+ <-> ADP + dCDP  (cytosol)
   Genes: ske:Sked_19860

29. Thioredoxin Reductase (Nadph), EC 1.6.4.5, 1.8.1.9
   NADPH + H+ + trdox <-> NADP + trdrd  (cytosol)
   Genes: tsm:ASU32_13775 or psyh:D0S48_18060 or gvg:HMPREF0421_20118 or cmr:Cycma_1744

30. 2'-Deoxyuridine 5'-diphosphate:oxidized-thioredoxin, EC 1.17.4.1
   UDP + trdrd <-> dUDP + H2O + trdox  (cytosol)
   Genes: gvg:HMPREF0421_21332 or jpo:G7058_09485 or gvg:HMPREF0421_21333 or mev:Metev_0772

31. Cytidylate Kinase, EC 2.7.4.14, 2.7.4.25
   ATP + CMP + H+ <-> ADP + CDP  (cytosol)
   Genes: ske:Sked_19860

32. Cytidine-5'-Monophosphate Phosphoribohydrolase, EC 3.2.2.10
   H2O + CMP <-> Cytosine + alpha-D-Ribose 5-phosphate  (cytosol)
   Genes: prag:EKN56_03970

33. P1,P4-Bis(5'-Uridyl)-Tetraphosphate Uridylohydrolase, EC 3.6.1.17
   UppppU + H2O -> UTP + H+ + UMP  (cytosol)
   Genes: pas:Pars_2202

34. ODCase, EC 4.1.1.23
   H+ + Orotidylic acid -> CO2 + UMP  (cytosol)
   Genes: gvg:HMPREF0421_20750 or gvh:HMPREF9231_0805

35. 5'-Nucleotidase (Dcmp), EC 3.1.3.-, 3.1.3.5
   H2O + dCMP -> Deoxycytidine + Phosphate  (cytosol)
   Genes: bih:BIP78_1623

36. Cytidine-5'-Monophosphate Phosphohydrolase, EC 3.1.3.5, 3.1.3.91
   H2O + CMP -> Cytidine + Phosphate  (cytosol)
   Genes: bih:BIP78_1623

Genes: gvh:HMPREF9231_0072, gvh:HMPREF9231_1326, doe:DENOEST_3259, gvg:HMPREF0421_20270, lsj:LSJ_0813c, gvh:HMPREF9231_0002, hho:HydHO_0530, gvg:HMPREF0421_21184, sti:Sthe_0940, gvh:HMPREF9231_0826, gvh:HMPREF9231_0991, gvg:HMPREF0421_20519, sphd:HY78_02190, stek:AXG53_12625, tsm:ASU32_13775, psyh:D0S48_18060, gvg:HMPREF0421_20118, cmr:Cycma_1744, gvh:HMPREF9231_1158, cst:CLOST_0588, gvg:HMPREF0421_20624, gvg:HMPREF0421_21148, gvg:HMPREF0421_21084, gvg:HMPREF0421_20757, gvg:HMPREF0421_20758, haxi:HAALTHF_04080n, gvg:HMPREF0421_21258, gvg:HMPREF0421_21208, gvh:HMPREF9231_0803, gvh:HMPREF9231_0330, gvg:HMPREF0421_21332, jpo:G7058_09485, gvg:HMPREF0421_21333, mev:Metev_0772, gvh:HMPREF9231_1161, tsu:Tresu_2513, gvg:HMPREF0421_20752, psyt:DSAG12_03462, bla:BLA_0674, gva:HMPREF0424_0921, gvg:HMPREF0421_20335, prag:EKN56_03970, pas:Pars_2202, gvg:HMPREF0421_20809, ske:Sked_19860, gvg:HMPREF0421_20749, gvg:HMPREF0421_20748, gvg:HMPREF0421_20750, gvh:HMPREF9231_0805, gvg:HMPREF0421_20547, gvg:HMPREF0421_20089, bih:BIP78_1623

Subsystem: Pyrimidine metabolism